pyrimidine deoxyribonucleotides biosynthesis from CTP in an organism or community that the file does not name
Subsystem of Generated by homology with MetaCyc database (JunGeng/Microbiota-D3), a genome-scale metabolic model of an organism or community that the file does not name. It holds 4 reactions and 3 genes.

1. dTDP kinase (DTDPKIN-RXN), EC 2.7.4.6
   ATP + dTDP → ADP + dTTP  (system)
   Genes: WP_012741346.1
   Rhea 27683; KEGG R02093

2. deoxycytidylate deaminase;dCMP deaminase (DCMP-DEAMINASE-RXN), EC 3.5.4.12
   dCMP + H+ + H2O → ammonium + dUMP  (system)
   Genes: WP_012741041.1
   Rhea 22925; KEGG R01663

3. dTMP synthase;thymidylate synthase;5,10-methylenetetrahydrofolate:dUMP C-methyltransferase (THYMIDYLATESYN-RXN), EC 2.1.1.45
   dUMP + (-)CH2H4folate → DIHYDROFOLATE-GLU-N + dTMP  (system)
   Genes: WP_012742107.1
   Rhea 12105; KEGG R02101

4. dCDP kinase (DCDPKIN-RXN), EC 2.7.4.6
   ATP + dCDP → ADP + dCTP  (system)
   Genes: WP_012741346.1
   Rhea 27679; KEGG R02326